Model Exported from COBRA Toolbox (emilpaulitz/PCM): 2-Oxocarboxylic acid metabolism
Organism: an organism or community that the file does not name
75 reactions and 27 genes.

1. acetyl-CoA:L-glutamate N-acetyltransferase (R00259_EXP_1), EC 2.3.1.1
   [FA0705] CoA 2:0 [Acetyl coenzyme A] + Glutamate + H+, proton + 23.9241 prot_Q84JF4 -> N-Acetyl-L-glutamate + CoA  (chloroplast)
   Genes: At2g22910

2. acetyl-CoA:L-glutamate N-acetyltransferase (reversible) (R00259_REV_EXP_1), EC 2.3.1.1
   N-Acetyl-L-glutamate + CoA + 23.9241 prot_Q84JF4 -> [FA0705] CoA 2:0 [Acetyl coenzyme A] + Glutamate + H+, proton  (chloroplast)
   Genes: At2g22910

3. acetyl-CoA:L-glutamate N-acetyltransferase (R00259_EXP_2), EC 2.3.1.1
   [FA0705] CoA 2:0 [Acetyl coenzyme A] + Glutamate + H+, proton + 17.3483 prot_Q9ZUR7 -> N-Acetyl-L-glutamate + CoA  (chloroplast)
   Genes: At2g37500

4. acetyl-CoA:L-glutamate N-acetyltransferase (reversible) (R00259_REV_EXP_2), EC 2.3.1.1
   N-Acetyl-L-glutamate + CoA + 17.3483 prot_Q9ZUR7 -> [FA0705] CoA 2:0 [Acetyl coenzyme A] + Glutamate + H+, proton  (chloroplast)
   Genes: At2g37500

5. acetyl-CoA:L-glutamate N-acetyltransferase (R00259_EXP_3), EC 2.3.1.1
   [FA0705] CoA 2:0 [Acetyl coenzyme A] + Glutamate + H+, proton + 24.0011 prot_B5X4Z4 -> N-Acetyl-L-glutamate + CoA  (chloroplast)
   Genes: At4g37670

6. acetyl-CoA:L-glutamate N-acetyltransferase (reversible) (R00259_REV_EXP_3), EC 2.3.1.1
   N-Acetyl-L-glutamate + CoA + 24.0011 prot_B5X4Z4 -> [FA0705] CoA 2:0 [Acetyl coenzyme A] + Glutamate + H+, proton  (chloroplast)
   Genes: At4g37670

7. acetyl-CoA:oxaloacetate C-acetyltransferase (thioester-hydrolysing) (R00351), EC 2.3.3.1, 2.3.3.3, 2.3.3.5, 2.3.3.16
   H2O, water + [FA0705] CoA 2:0 [Acetyl coenzyme A] + Oxaloacetate + 0.44804 prot_standard -> H+, proton + Citrate + CoA  (chloroplast)

8. (2R,3S)-3-methylmalate:NAD+ oxidoreductase (R00994_EXP_1), EC 1.1.1.85
   NADH + 2 H+, proton + 2-Oxobutanoate + CO2, carbon dioxide + 1.34583 prot_Q9SA14 -> D-erythro-3-Methylmalate + NAD+  (chloroplast)
   Genes: At1g31180

9. (2R,3S)-3-methylmalate:NAD+ oxidoreductase (reversible) (R00994_REV_EXP_1), EC 1.1.1.85
   D-erythro-3-Methylmalate + NAD+ + 1.34583 prot_Q9SA14 -> NADH + 2 H+, proton + 2-Oxobutanoate + CO2, carbon dioxide  (chloroplast)
   Genes: At1g31180

10. (2R,3S)-3-methylmalate:NAD+ oxidoreductase (R00994_EXP_2), EC 1.1.1.85
   NADH + 2 H+, proton + 2-Oxobutanoate + CO2, carbon dioxide + 1.33122 prot_P93832 -> D-erythro-3-Methylmalate + NAD+  (chloroplast)
   Genes: At1g80560

11. (2R,3S)-3-methylmalate:NAD+ oxidoreductase (reversible) (R00994_REV_EXP_2), EC 1.1.1.85
   D-erythro-3-Methylmalate + NAD+ + 1.33122 prot_P93832 -> NADH + 2 H+, proton + 2-Oxobutanoate + CO2, carbon dioxide  (chloroplast)
   Genes: At1g80560

12. (2R,3S)-3-methylmalate:NAD+ oxidoreductase (R00994_EXP_3), EC 1.1.1.85
   NADH + 2 H+, proton + 2-Oxobutanoate + CO2, carbon dioxide + 1.35549 prot_Q9FMT1 -> D-erythro-3-Methylmalate + NAD+  (chloroplast)
   Genes: At5g14200

13. (2R,3S)-3-methylmalate:NAD+ oxidoreductase (reversible) (R00994_REV_EXP_3), EC 1.1.1.85
   D-erythro-3-Methylmalate + NAD+ + 1.35549 prot_Q9FMT1 -> NADH + 2 H+, proton + 2-Oxobutanoate + CO2, carbon dioxide  (chloroplast)
   Genes: At5g14200

14. L-Isoleucine:2-oxoglutarate aminotransferase (R02199), EC 2.6.1.42
   alpha-Ketoglutarate, 2-Oxoglutarate + H+, proton + L-Isoleucine + 0.0599154 prot_G00840 -> Glutamate + (S)-3-Methyl-2-oxopentanoic acid  (chloroplast)
   Genes: ATAre_6_3G44950

15. L-Aspartate:2-oxoglutarate aminotransferase (reversible) (R00355_REV_EXP_1), EC 2.6.1.1
   Glutamate + Oxaloacetate + 0.0205439 prot_G00463 -> alpha-Ketoglutarate, 2-Oxoglutarate + Aspartate  (chloroplast)
   Genes: ATAre_6_2G21880

16. Isocitrate:NADP+ oxidoreductase (decarboxylating) (reversible) (R00267_REV), EC 1.1.1.42
   NADPH + alpha-Ketoglutarate, 2-Oxoglutarate + CO2, carbon dioxide + 0.44804 prot_standard -> NADP+ + Isocitrate  (chloroplast)

17. Isocitrate:NADP+ oxidoreductase (decarboxylating) (R00267), EC 1.1.1.42
   NADP+ + Isocitrate + 0.44804 prot_standard -> NADPH + alpha-Ketoglutarate, 2-Oxoglutarate + CO2, carbon dioxide  (chloroplast)

18. L-Aspartate:2-oxoglutarate aminotransferase (R00355_EXP_1), EC 2.6.1.1
   alpha-Ketoglutarate, 2-Oxoglutarate + Aspartate + 0.0205439 prot_G00463 -> Glutamate + Oxaloacetate  (chloroplast)
   Genes: ATAre_6_2G21880

19. L-Aspartate:2-oxoglutarate aminotransferase (reversible) (R00355_REV_EXP_2), EC 2.6.1.1
   Glutamate + Oxaloacetate + 0.0206248 prot_G00998 -> alpha-Ketoglutarate, 2-Oxoglutarate + Aspartate  (chloroplast)
   Genes: ATAre_6_4G38950

20. L-Aspartate:2-oxoglutarate aminotransferase (R00355_EXP_2), EC 2.6.1.1
   alpha-Ketoglutarate, 2-Oxoglutarate + Aspartate + 0.0206248 prot_G00998 -> Glutamate + Oxaloacetate  (chloroplast)
   Genes: ATAre_6_4G38950

21. L-Phenylalanine:2-oxoglutarate aminotransferase (reversible) (R00694_REV_EXP_1), EC 2.6.1.1, 2.6.1.9
   Glutamate + Phenylpyruvate + 0.0205439 prot_G00463 -> alpha-Ketoglutarate, 2-Oxoglutarate + Phenylalanine  (chloroplast)
   Genes: ATAre_6_2G21880

22. L-Phenylalanine:2-oxoglutarate aminotransferase (R00694_EXP_1), EC 2.6.1.1, 2.6.1.9
   alpha-Ketoglutarate, 2-Oxoglutarate + Phenylalanine + 0.0205439 prot_G00463 -> Glutamate + Phenylpyruvate  (chloroplast)
   Genes: ATAre_6_2G21880

23. L-Phenylalanine:2-oxoglutarate aminotransferase (reversible) (R00694_REV_EXP_2), EC 2.6.1.1, 2.6.1.9
   Glutamate + Phenylpyruvate + 0.0206248 prot_G00998 -> alpha-Ketoglutarate, 2-Oxoglutarate + Phenylalanine  (chloroplast)
   Genes: ATAre_6_4G38950

24. L-Phenylalanine:2-oxoglutarate aminotransferase (R00694_EXP_2), EC 2.6.1.1, 2.6.1.9
   alpha-Ketoglutarate, 2-Oxoglutarate + Phenylalanine + 0.0206248 prot_G00998 -> Glutamate + Phenylpyruvate  (chloroplast)
   Genes: ATAre_6_4G38950

25. L-Leucine:2-oxoglutarate aminotransferase (reversible) (R01090_REV), EC 2.6.1.42
   Glutamate + 4-Methyl-2-oxopentanoate + 0.148933 prot_G00840 -> alpha-Ketoglutarate, 2-Oxoglutarate + L-Leucine  (chloroplast)
   Genes: ATAre_6_3G44950

26. L-Leucine:2-oxoglutarate aminotransferase (R01090), EC 2.6.1.42
   alpha-Ketoglutarate, 2-Oxoglutarate + L-Leucine + 0.0861593 prot_G00840 -> Glutamate + 4-Methyl-2-oxopentanoate  (chloroplast)
   Genes: ATAre_6_3G44950

27. L-Valine:2-oxoglutarate aminotransferase (reversible) (R01214_REV), EC 2.6.1.42
   Glutamate + 3-Methyl-2-oxobutanoate + 0.0599154 prot_G00840 -> alpha-Ketoglutarate, 2-Oxoglutarate + L-Valine  (chloroplast)
   Genes: ATAre_6_3G44950

28. L-Valine:2-oxoglutarate aminotransferase (R01214), EC 2.6.1.42
   alpha-Ketoglutarate, 2-Oxoglutarate + L-Valine + 0.0847584 prot_G00840 -> Glutamate + 3-Methyl-2-oxobutanoate  (chloroplast)
   Genes: ATAre_6_3G44950

29. L-Isoleucine:2-oxoglutarate aminotransferase (reversible) (R02199_REV), EC 2.6.1.42
   Glutamate + (S)-3-Methyl-2-oxopentanoic acid + 0.0599154 prot_G00840 -> alpha-Ketoglutarate, 2-Oxoglutarate + H+, proton + L-Isoleucine  (chloroplast)
   Genes: ATAre_6_3G44950

30. N2-Acetyl-L-ornithine:2-oxoglutarate aminotransferase (R02283), EC 2.6.1.11
   alpha-Ketoglutarate, 2-Oxoglutarate + H+, proton + N-Acetylornithine + 7.26935 prot_G00272 -> Glutamate + N-Acetyl-L-glutamate 5-semialdehyde  (chloroplast)
   Genes: ATAre_6_1G72020

31. N2-Acetyl-L-ornithine:2-oxoglutarate aminotransferase (reversible) (R02283_REV), EC 2.6.1.11
   Glutamate + N-Acetyl-L-glutamate 5-semialdehyde + 7.26935 prot_G00272 -> alpha-Ketoglutarate, 2-Oxoglutarate + H+, proton + N-Acetylornithine  (chloroplast)
   Genes: ATAre_6_1G72020

32. 2-oxoglutarate:NAD+ 2-oxidoreductase (CoA-succinylating); (R08549), EC 1.2.1.105
   alpha-Ketoglutarate, 2-Oxoglutarate + CoA + NAD+ + 0.44804 prot_standard -> NADH + Succinyl-CoA + CO2, carbon dioxide  (chloroplast)
   Note: Evidence and GPR from Uniprot or BRENDA

33. L-Aspartate-4-semialdehyde:NADP+ oxidoreductase (phosphorylating) (reversible) (R02291_REV), EC 1.2.1.11
   NADPH + H+, proton + Aspartyl-4-phosphate + 0.44804 prot_standard -> NADP+ + Orthophosphate + Aspartate 4-semialdehyde  (chloroplast)

34. L-Aspartate-4-semialdehyde:NADP+ oxidoreductase (phosphorylating) (R02291), EC 1.2.1.11
   NADP+ + Orthophosphate + Aspartate 4-semialdehyde + 0.44804 prot_standard -> NADPH + H+, proton + Aspartyl-4-phosphate  (chloroplast)

35. ATP:N-acetyl-L-glutamate 5-phosphotransferase (R02649), EC 2.7.2.8
   Adenosine 5-triphosphate + H+, proton + N-Acetyl-L-glutamate + 0.04492 prot_G00671 -> Adenosine 5-diphosphate + N-Acetyl-L-glutamate 5-phosphate  (chloroplast)
   Genes: ATAre_6_3G52520

36. ATP:N-acetyl-L-glutamate 5-phosphotransferase (reversible) (R02649_REV), EC 2.7.2.8
   Adenosine 5-diphosphate + N-Acetyl-L-glutamate 5-phosphate + 0.04492 prot_G00671 -> Adenosine 5-triphosphate + H+, proton + N-Acetyl-L-glutamate  (chloroplast)
   Genes: ATAre_6_3G52520

37. ATP:L-aspartate 4-phosphotransferase (R00480_EXP_1), EC 2.7.2.4
   Adenosine 5-triphosphate + Aspartate + 69.2518 prot_G00207 -> Adenosine 5-diphosphate + Aspartyl-4-phosphate  (chloroplast)
   Genes: ATAre_6_1G37750

38. ATP:L-aspartate 4-phosphotransferase (R00480_EXP_2), EC 2.7.2.4
   Adenosine 5-triphosphate + Aspartate + 42.631 prot_G00918 -> Adenosine 5-diphosphate + Aspartyl-4-phosphate  (chloroplast)
   Genes: ATAre_6_3G11070

39. ATP:L-aspartate 4-phosphotransferase (R00480_EXP_3), EC 2.7.2.4
   Adenosine 5-triphosphate + Aspartate + 69.8065 prot_G01178 -> Adenosine 5-diphosphate + Aspartyl-4-phosphate  (chloroplast)
   Genes: ATAre_6_4G27020

40. ATP:L-aspartate 4-phosphotransferase (R00480_EXP_4), EC 2.7.2.4
   Adenosine 5-triphosphate + Aspartate + 43.3825 prot_G01360 -> Adenosine 5-diphosphate + Aspartyl-4-phosphate  (chloroplast)
   Genes: ATAre_6_5G21100

41. N-acetyl-L-glutamate-5-semialdehyde:NADP+ 5-oxidoreductase (phosphrylating) (R03443), EC 1.2.1.38
   NADP+ + Orthophosphate + H+, proton + N-Acetyl-L-glutamate 5-semialdehyde + 6.94374 prot_G00598 -> NADPH + N-Acetyl-L-glutamate 5-phosphate  (chloroplast)
   Genes: ATAre_6_2G19740

42. N-acetyl-L-glutamate-5-semialdehyde:NADP+ 5-oxidoreductase (phosphrylating) (reversible) (R03443_REV), EC 1.2.1.38
   NADPH + N-Acetyl-L-glutamate 5-phosphate + 6.94374 prot_G00598 -> NADP+ + Orthophosphate + H+, proton + N-Acetyl-L-glutamate 5-semialdehyde  (chloroplast)
   Genes: ATAre_6_2G19740

43. 2-Isopropylmalate hydro-lyase (R03968), EC 4.2.1.33
   2 H+, proton + alpha-Isopropylmalate + 7.76034e-05 prot_G00567 + 0.000159793 prot_G00966 -> H2O, water + 2-Isopropylmaleate  (chloroplast)
   Genes: ATAre_6_2G41870 and ATAre_6_4G20470

44. N2-acetyl-L-ornithine amidohydrolase (R00669), EC 3.5.1.14, 3.5.1.16
   H2O, water + N-Acetylornithine + 0.44804 prot_standard -> Acetate + L-Ornithine + H+, proton  (chloroplast)
   Note: Evidence and GPR from Uniprot or BRENDA

45. 3-Isopropylmalate hydro-lyase (R04001), EC 4.2.1.33
   2 H+, proton + (2R,3S)-3-Isopropylmalate + 7.76034e-05 prot_G00567 + 0.000159793 prot_G00966 -> H2O, water + 2-Isopropylmaleate  (chloroplast)
   Genes: ATAre_6_2G41870 and ATAre_6_4G20470

46. acetyl-CoA:3-methyl-2-oxobutanoate C-acetyltransferase (thioester-hydrolysing, carboxymethyl-forming); (R01213_EXP_1), EC 2.3.3.13
   H2O, water + [FA0705] CoA 2:0 [Acetyl coenzyme A] + 3-Methyl-2-oxobutanoate + 0.0352951 prot_G00395 -> H+, proton + alpha-Isopropylmalate + CoA  (chloroplast)
   Genes: ATAre_6_1G27050

47. (2R,3S)-3-isopropylmalate:NAD+ oxidoreductase (R04426), EC 1.1.1.85
   H+, proton + (2R,3S)-3-Isopropylmalate + NAD+ + 1.10641 prot_G00323 -> NADH + (2S)-2-Isopropyl-3-oxosuccinate  (chloroplast)
   Genes: ATAre_6_1G71990

48. 2-Oxo-4-methyl-3-carboxypentanoate decarboxylation (R01652), EC 1.1.1.85
   (2S)-2-Isopropyl-3-oxosuccinate + 1.10641 prot_G00323 -> H+, proton + 4-Methyl-2-oxopentanoate + CO2, carbon dioxide  (chloroplast)
   Genes: ATAre_6_1G71990

49. (R)-2,3-Dihydroxy-3-methylbutanoate:NADP+ oxidoreductase (isomerizing) (reversible) (R04440_REV), EC 1.1.1.86
   NADPH + H+, proton + 3-Hydroxy-3-methyl-2-oxobutanoic acid + 3.27932 prot_G00944 -> NADP+ + (R)-2,3-dihydroxy-3-methylbutanoate  (chloroplast)
   Genes: ATAre_6_3G53480

50. (R)-2,3-Dihydroxy-3-methylbutanoate:NADP+ oxidoreductase (isomerizing) (R04440), EC 1.1.1.86
   NADP+ + (R)-2,3-dihydroxy-3-methylbutanoate + 3.27932 prot_G00944 -> NADPH + H+, proton + 3-Hydroxy-3-methyl-2-oxobutanoic acid  (chloroplast)
   Genes: ATAre_6_3G53480

51. (R)-2,3-Dihydroxy-3-methylpentanoate:NADP+ oxidoreductase (isomerizing) (reversible) (R05068_REV), EC 1.1.1.86
   NADPH + H+, proton + (R)-3-Hydroxy-3-methyl-2-oxopentanoate + 3.27932 prot_G00944 -> NADP+ + (R)-2,3-Dihydroxy-3-methylpentanoate  (chloroplast)
   Genes: ATAre_6_3G53480

52. (R)-2,3-Dihydroxy-3-methylpentanoate:NADP+ oxidoreductase (isomerizing) (R05068), EC 1.1.1.86
   NADP+ + (R)-2,3-Dihydroxy-3-methylpentanoate + 3.27932 prot_G00944 -> NADPH + H+, proton + (R)-3-Hydroxy-3-methyl-2-oxopentanoate  (chloroplast)
   Genes: ATAre_6_3G53480

53. rxn05109 (R07399), EC 2.3.3.21
   H2O, water + Pyruvate + [FA0705] CoA 2:0 [Acetyl coenzyme A] + H+, proton + 0.44804 prot_standard -> (R)-2-Methylmalate + CoA  (chloroplast)
   Note: Evidence and GPR from Uniprot or BRENDA

54. (R)-2-methylmalate hydro-lyase (2-methylmaleate-forming) (R03896), EC 4.2.1.35
   (R)-2-Methylmalate + 0.44804 prot_standard -> H2O, water + 2-Methylmaleate  (chloroplast)
   Note: Evidence and GPR from Uniprot or BRENDA

55. acetyl-CoA:3-methyl-2-oxobutanoate C-acetyltransferase (thioester-hydrolysing, carboxymethyl-forming); (R01213_EXP_2), EC 2.3.3.13
   H2O, water + [FA0705] CoA 2:0 [Acetyl coenzyme A] + 3-Methyl-2-oxobutanoate + 0.0350235 prot_G00081 -> H+, proton + alpha-Isopropylmalate + CoA  (chloroplast)
   Genes: ATAre_6_1G65720

56. pyruvate:2-oxobutanoate acetaldehydetransferase (decarboxylating) (R08648), EC 2.2.1.6
   Pyruvate + 2 H+, proton + 2-Oxobutanoate + 1.04384 prot_G00695 -> (S)-2-Aceto-2-hydroxybutanoate + CO2, carbon dioxide  (chloroplast)
   Genes: ATAre_6_3G43890

57. (S)-2-Aceto-2-hydroxybutanoate:NADP+ oxidoreductase (isomerizing) (R05069), EC 1.1.1.86
   (S)-2-Aceto-2-hydroxybutanoate + 3.27932 prot_G00944 -> (R)-3-Hydroxy-3-methyl-2-oxopentanoate  (chloroplast)
   Genes: ATAre_6_3G53480

58. (S)-2-Aceto-2-hydroxybutanoate:NADP+ oxidoreductase (isomerizing) (reversible) (R05069_REV), EC 1.1.1.86
   (R)-3-Hydroxy-3-methyl-2-oxopentanoate + 3.27932 prot_G00944 -> (S)-2-Aceto-2-hydroxybutanoate  (chloroplast)
   Genes: ATAre_6_3G53480

59. (2R,3S)-3-isopropylmalate hydro-lyase (2-isopropylmaleate-forming) (reversible) (R10170_REV), EC 4.2.1.33
   alpha-Isopropylmalate + 7.76034e-05 prot_G00567 + 0.000159793 prot_G00966 -> (2R,3S)-3-Isopropylmalate  (chloroplast)
   Genes: ATAre_6_2G41870 and ATAre_6_4G20470

60. (2R,3S)-3-isopropylmalate:NAD+ oxidoreductase (R10052), EC 1.1.1.85
   (2R,3S)-3-Isopropylmalate + NAD+ + 1.10641 prot_G00323 -> NADH + 4-Methyl-2-oxopentanoate + CO2, carbon dioxide  (chloroplast)
   Genes: ATAre_6_1G71990

61. (2R,3S)-3-isopropylmalate hydro-lyase (2-isopropylmaleate-forming) (R10170), EC 4.2.1.33
   (2R,3S)-3-Isopropylmalate + 7.76034e-05 prot_G00567 + 0.000159793 prot_G00966 -> alpha-Isopropylmalate  (chloroplast)
   Genes: ATAre_6_2G41870 and ATAre_6_4G20470

62. acetyl-CoA:3-methyl-2-oxobutanoate C-acetyltransferase (thioester-hydrolysing, carboxymethyl-forming); (R01213_EXP_3), EC 2.3.3.13
   H2O, water + [FA0705] CoA 2:0 [Acetyl coenzyme A] + 3-Methyl-2-oxobutanoate + 0.0283117 prot_G01532 -> H+, proton + alpha-Isopropylmalate + CoA  (chloroplast)
   Genes: ATAre_6_5G29710

63. acetyl-CoA:3-methyl-2-oxobutanoate C-acetyltransferase (thioester-hydrolysing, carboxymethyl-forming); (R01213_EXP_4), EC 2.3.3.13
   H2O, water + [FA0705] CoA 2:0 [Acetyl coenzyme A] + 3-Methyl-2-oxobutanoate + 0.0284173 prot_G01466 -> H+, proton + alpha-Isopropylmalate + CoA  (chloroplast)
   Genes: ATAre_6_5G29720

64. citrate hydro-lyase (cis-aconitate-forming) (reversible) (R01325_REV), EC 4.2.1.3
   H2O, water + cis-Aconitate + 4.82473 prot_G00498 -> Citrate  (chloroplast)
   Genes: ATAre_6_2G13640

65. citrate hydroxymutase (R01324), EC 4.2.1.3
   Citrate + 4.7337 prot_G00498 -> Isocitrate  (chloroplast)
   Genes: ATAre_6_2G13640

66. citrate hydroxymutase (reversible) (R01324_REV), EC 4.2.1.3
   Isocitrate + 22.8078 prot_G00498 -> Citrate  (chloroplast)
   Genes: ATAre_6_2G13640

67. citrate hydro-lyase (cis-aconitate-forming) (R01325), EC 4.2.1.3
   Citrate + 4.7337 prot_G00498 -> H2O, water + cis-Aconitate  (chloroplast)
   Genes: ATAre_6_2G13640

68. isocitrate hydro-lyase (cis-aconitate-forming) (reversible) (R01900_REV), EC 4.2.1.3
   H2O, water + cis-Aconitate + 4.82473 prot_G00498 -> Isocitrate  (chloroplast)
   Genes: ATAre_6_2G13640

69. isocitrate hydro-lyase (cis-aconitate-forming) (R01900), EC 4.2.1.3
   Isocitrate + 22.8078 prot_G00498 -> H2O, water + cis-Aconitate  (chloroplast)
   Genes: ATAre_6_2G13640

70. 2-methylmaleate hydratase; (R03898), EC 4.2.1.35
   H2O, water + 2-Methylmaleate + 0.44804 prot_standard -> D-erythro-3-Methylmalate  (chloroplast)
   Note: Evidence and GPR from Uniprot or BRENDA

71. 2-Isopropylmalate hydro-lyase (reversible) (R03968_REV), EC 4.2.1.33
   H2O, water + 2-Isopropylmaleate + 7.76034e-05 prot_G00567 + 0.000159793 prot_G00966 -> 2 H+, proton + alpha-Isopropylmalate  (chloroplast)
   Genes: ATAre_6_2G41870 and ATAre_6_4G20470

72. 3-Isopropylmalate hydro-lyase (reversible) (R04001_REV), EC 4.2.1.33
   H2O, water + 2-Isopropylmaleate + 7.76034e-05 prot_G00567 + 0.000159793 prot_G00966 -> 2 H+, proton + (2R,3S)-3-Isopropylmalate  (chloroplast)
   Genes: ATAre_6_2G41870 and ATAre_6_4G20470

73. (R)-2,3-Dihydroxy-3-methylbutanoate hydro-lyase (reversible) (R04441_REV), EC 4.2.1.9
   H2O, water + 3-Methyl-2-oxobutanoate + 0.599089 prot_G00939 -> (R)-2,3-dihydroxy-3-methylbutanoate  (chloroplast)
   Genes: ATAre_6_3G32980

74. (R)-2,3-Dihydroxy-3-methylbutanoate hydro-lyase (R04441), EC 4.2.1.9
   (R)-2,3-dihydroxy-3-methylbutanoate + 0.599089 prot_G00939 -> H2O, water + 3-Methyl-2-oxobutanoate  (chloroplast)
   Genes: ATAre_6_3G32980

75. (R)-2,3-Dihydroxy-3-methylpentanoate hydro-lyase (R05070), EC 4.2.1.9
   (R)-2,3-Dihydroxy-3-methylpentanoate + 0.599089 prot_G00939 -> H2O, water + (S)-3-Methyl-2-oxopentanoic acid  (chloroplast)
   Genes: ATAre_6_3G32980

Genes: At2g22910, At2g37500, At4g37670, ATAre_6_2G21880, ATAre_6_4G38950, ATAre_6_1G37750, ATAre_6_3G11070, ATAre_6_4G27020, ATAre_6_5G21100, At1g31180, At1g80560, At5g14200, ATAre_6_3G44950, ATAre_6_1G27050, ATAre_6_1G65720, ATAre_6_5G29710, ATAre_6_5G29720, ATAre_6_2G13640, ATAre_6_1G71990, ATAre_6_1G72020, ATAre_6_3G52520, ATAre_6_2G19740, ATAre_6_2G41870, ATAre_6_4G20470, ATAre_6_3G53480, ATAre_6_3G32980, ATAre_6_3G43890